KBase model GCF_000015405.1: Valine, leucine and isoleucine degradation
Organism: Mycobacterium sp. KMS
24 reactions and 82 genes.
The model file names no subsystems; reactions are grouped by the subsystem or pathway that their identifiers have in BiGG, VMH, KEGG or MetaCyc, so a group may be only a fragment of its pathway.

reaction | equation | compartment | EC | gene rule | PMID
rxn02933_c0: (2S,3S)-3-hydroxy-2-methylbutanoyl-CoA:NAD+ oxidoreductase | NAD + 2-methyl-3-hydroxy-butyryl-CoA <-> NADH + H+ + 2-Methylacetoacetyl-CoA | cytosol | 1.1.1.178, 1.1.1.35 | MKMS_RS03255 and MKMS_RS07625 and MKMS_RS19305 and MKMS_RS22855 | -
rxn00676_c0: acetyl-CoA:propanoyl-CoA 2-C-acetyltransferase | Acetyl-CoA + Propionyl-CoA <-> CoA + 2-Methylacetoacetyl-CoA | cytosol | 2.3.1.16, 2.3.1.9 | (MKMS_RS07630 and MKMS_RS22860) or (MKMS_RS01255 and MKMS_RS08945 and MKMS_RS23860 and MKMS_RS11765 and MKMS_RS19035 and MKMS_RS15755 and MKMS_RS19300 and MKMS_RS21075 and MKMS_RS18790 and MKMS_RS19650 and MKMS_RS20720 and MKMS_RS09000 and MKMS_RS21140) | -
rxn01925_c0: 2-methylpropanoyl-CoA:enzyme N6-(dihydrolipoyl)lysine S-(2-methylpropanoyl)transferase | Dihydrolipoamide + Isobutyryl-CoA <-> CoA + S-(2-Methylpropionyl)-dihydrolipoamide | cytosol | 2.3.1.168 | MKMS_RS16835 and MKMS_RS18445 | -
rxn07431_c0: rxn07431 | Lipoamide + 2-Methyl-1-hydroxypropyl-TPP <-> TPP + S-(2-Methylpropionyl)-dihydrolipoamide | cytosol | 1.2.4.4 | MKMS_RS18450 and MKMS_RS18455 and MKMS_RS10040 | -
rxn07434_c0: rxn07434 | TPP + H+ + 3MOP -> CO2 + 2-Methyl-1-hydroxybutyl-TPP | cytosol | 1.2.4.4 | MKMS_RS18450 and MKMS_RS18455 and MKMS_RS10040 | -
rxn07435_c0: rxn07435 | Lipoamide + 2-Methyl-1-hydroxybutyl-TPP <-> TPP + S-(2-Methylbutanoyl)-dihydrolipoamide-E | cytosol | 1.2.4.4 | MKMS_RS18450 and MKMS_RS18455 and MKMS_RS10040 | -
rxn07433_c0: rxn07433 | Lipoamide + 3-Methyl-1-hydroxybutyl-TPP <-> TPP + S-(3-Methylbutanoyl)-dihydrolipoamide-E | cytosol | 1.2.4.4 | MKMS_RS18450 and MKMS_RS18455 and MKMS_RS10040 | -
rxn07430_c0: rxn07430 | TPP + H+ + 3-Methyl-2-oxobutanoate -> CO2 + 2-Methyl-1-hydroxypropyl-TPP | cytosol | 1.2.4.4 | MKMS_RS18450 and MKMS_RS18455 and MKMS_RS10040 | -
rxn07432_c0: rxn07432 | TPP + H+ + 4MOP <-> CO2 + 3-Methyl-1-hydroxybutyl-TPP | cytosol | 1.2.4.4 | MKMS_RS18450 and MKMS_RS18455 and MKMS_RS10040 | -
rxn06586_c0: 3-methylbutanoyl-CoA:enzyme N6-(dihydrolipoyl)lysine S-(3-methylbutanoyl)transferase | Dihydrolipoamide + Isovaleryl-CoA <-> CoA + S-(3-Methylbutanoyl)-dihydrolipoamide-E | cytosol | 2.3.1.168 | MKMS_RS16835 and MKMS_RS18445 | -
rxn06335_c0: (S)-2-methylbutanoyl-CoA:enzyme N6-(dihydrolipoyl)lysine S-(2-methylbutanoyl)transferase | Dihydrolipoamide + 2-Methylbutyryl-CoA <-> CoA + S-(2-Methylbutanoyl)-dihydrolipoamide-E | cytosol | 2.3.1.168 | MKMS_RS16835 and MKMS_RS18445 | -
rxn01504_c0: (S)-3-Hydroxy-3-methylglutaryl-CoA hydro-lyase (trans-3-methylglutaconyl-CoA-forming) | HMG-CoA <-> H2O + 3-Methylglutaconyl-CoA | cytosol | 4.2.1.18 | MKMS_RS21920 | -
rxn02889_c0: 3-Methylcrotonoyl-CoA:carbon-dioxide ligase (ADP-forming) | ATP + H2CO3 + Dimethylacryloyl-CoA <-> ADP + Phosphate + H+ + 3-Methylglutaconyl-CoA | cytosol | 6.4.1.4 | (MKMS_RS16275 and MKMS_RS18475 and MKMS_RS21910) or (MKMS_RS18480 and MKMS_RS16270 and MKMS_RS06515 and MKMS_RS21905) | -
rxn01575_c0: L-Isoleucine:2-oxoglutarate aminotransferase | 2-Oxoglutarate + L-Isoleucine <-> L-Glutamate + 3MOP | cytosol | 2.6.1.42 | MKMS_RS16810 | -
rxn00903_c0: L-Valine:2-oxoglutarate aminotransferase | 2-Oxoglutarate + L-Valine <-> L-Glutamate + 3-Methyl-2-oxobutanoate | cytosol | 2.6.1.42, 2.6.1.6 | MKMS_RS16810 | -
rxn00806_c0: L-Leucine:2-oxoglutarate aminotransferase | 2-Oxoglutarate + L-Leucine <-> L-Glutamate + 4MOP | cytosol | 2.6.1.42, 2.6.1.6, 2.6.1.67 | MKMS_RS16810 | -
rxn02949_c0: (S)-3-Hydroxyisobutyryl-CoA hydro-lyase | H2O + Methacrylyl-CoA <-> (S)-3-Hydroxyisobutyryl-CoA | cytosol | 4.2.1.17 | (MKMS_RS21095 and MKMS_RS00940) or (MKMS_RS20670 and MKMS_RS16935 and MKMS_RS16305 and MKMS_RS04625 and MKMS_RS13480 and MKMS_RS20715 and MKMS_RS25355 and MKMS_RS22385 and MKMS_RS09020 and MKMS_RS07860 and MKMS_RS08975 and MKMS_RS18440 and MKMS_RS22550 and MKMS_RS09440 and MKMS_RS13955 and MKMS_RS08980 and MKMS_RS19415 and MKMS_RS04930 and MKMS_RS04940 and MKMS_RS01575 and MKMS_RS06320 and MKMS_RS09640 and MKMS_RS08985 and MKMS_RS09010 and MKMS_RS23555 and MKMS_RS10595 and MKMS_RS23455 and MKMS_RS07545 and MKMS_RS08995 and MKMS_RS05945 and MKMS_RS12385 and MKMS_RS19095) | -
rxn03433_c0: (S)-3-Hydroxyisobutyryl-CoA hydrolase | H2O + (S)-3-Hydroxyisobutyryl-CoA -> CoA + H+ + 3-Hydroxyisobutyrate | cytosol | 3.1.2.4 | MKMS_RS21090 | -
rxn02934_c0: (2S,3S)-3-Hydroxy-2-methylbutanoyl-CoA hydro-liase | 2-methyl-3-hydroxy-butyryl-CoA <-> H2O + Tiglyl-CoA | cytosol | 4.2.1.17 | (MKMS_RS20670 and MKMS_RS16305 and MKMS_RS16935 and MKMS_RS04625 and MKMS_RS13480 and MKMS_RS20715 and MKMS_RS22385 and MKMS_RS25355 and MKMS_RS09020 and MKMS_RS07860 and MKMS_RS08975 and MKMS_RS18440 and MKMS_RS09440 and MKMS_RS22550 and MKMS_RS13955 and MKMS_RS08980 and MKMS_RS19415 and MKMS_RS04930 and MKMS_RS04940 and MKMS_RS01575 and MKMS_RS06320 and MKMS_RS09640 and MKMS_RS08985 and MKMS_RS09010 and MKMS_RS23555 and MKMS_RS10595 and MKMS_RS07545 and MKMS_RS23455 and MKMS_RS08995 and MKMS_RS05945 and MKMS_RS12385 and MKMS_RS19095) or (MKMS_RS07625 and MKMS_RS22855) | -
rxn02270_c0: Branched-chain acyl-CoA dehydrogenase | FADH2 + Tiglyl-CoA -> FAD + H+ + 2-Methylbutyryl-CoA | cytosol | 1.3.99.12 | MKMS_RS05360 or (MKMS_RS08060 and MKMS_RS23790) | -
rxn01996_c0: Methylmalonyl-CoA epimerase | L-methylmalonyl-CoA <-> D-methylmalonyl-CoA | cytosol | 5.1.99.1 | MKMS_RS19655 | -
rxn02866_c0: 3-Methylbutanoyl-CoA:(acceptor) 2,3-oxidoreductase | FADH2 + Dimethylacryloyl-CoA -> FAD + H+ + Isovaleryl-CoA | cytosol | 1.3.8.4, 1.3.99.10, 1.3.99.3 | MKMS_RS07975 and MKMS_RS18470 and MKMS_RS21900 and MKMS_RS16280 and MKMS_RS16170 and MKMS_RS08760 and MKMS_RS21915 | -
rxn02925_c0: L-Alanine:3-oxopropanoate aminotransferase | L-Alanine + 3-Oxo-2-methylpropanoate <-> Pyruvate + L-3-Amino-isobutyrate | cytosol | 2.6.1.18 | MKMS_RS06135 | -
rxn00602_c0: (R)-Methylmalonyl-CoA CoA-carbonylmutase | L-methylmalonyl-CoA <-> Succinyl-CoA | cytosol | 5.4.99.2 | MKMS_RS19455 and MKMS_RS15870 | -